AGORA2 Escherichia coli EC1865: Galactose metabolism
Organism: Escherichia coli EC1865
15 reactions and 19 genes.

reaction | equation | compartment | EC | gene rule | PMID
GAL6PI: galactose-6-phosphate isomerase | 6-Phospho-D-galactose <-> D-Tagatose 6-phosphate | cytosol | 5.3.1.26 | WP_000151734.1 or BD95_RS02215 | -
GALCTND: galactonate dehydratase | D-Galactonate -> 2-Dehydro-3-deoxy-D-galactonate + H2O | cytosol | 4.2.1.6 | BD95_RS25885 or BD95_RS25885 | -
DDGALK: 2-dehydro-3-deoxygalactonokinase | 2-Dehydro-3-deoxy-D-galactonate + ATP -> 2-Dehydro-3-deoxy-D-galactonate 6-phosphate + ADP + H+ | cytosol | 2.7.1.58 | BD95_RS25895 | -
DDPGALA: 2-dehydro-3-deoxy-6-phosphogalactonate aldolase | 2-Dehydro-3-deoxy-D-galactonate 6-phosphate <-> Glyceraldehyde 3-phosphate + Pyruvate | cytosol | 4.1.2.21 | BD95_RS25890 or BD95_RS22495 | -
TGBPA: Tagatose-bisphosphate aldolase | D-Tagatose 1,6-biphosphate <-> Dihydroxyacetone phosphate + Glyceraldehyde 3-phosphate | cytosol | 4.1.2.40 | BD95_RS22910 | -
KLGH: 3-Ketolactose galactohydrolase | 3-Ketolactose + H2O <-> 3-Keto-beta-D-galactose + beta D-glucose | cytosol | - | BD95_RS03885 | -
LACZ: b-galactosidase | H2O + Lactose -> D-Galactose + D-glucose | cytosol | 3.2.1.23 | BD95_RS03885 or BD95_RS03885 | -
DGALOR: D-Galactose:NAD+ 1-oxidoreductase | D-Galactose + H+ + NADH <-> galactitol + NAD+ | cytosol | - | WP_001058807.1 | -
GALOR: D-Galactose:NADP+ 1-Oxidoreductase | D-Galactose + H+ + NADPH <-> galactitol + NADP+ | cytosol | 1.1.1.21 | WP_001058807.1 | -
GALK: Galactokinase | ATP + D-Galactose -> ADP + D-galactopyranose 1-phosphate + H+ | cytosol | 2.7.1.6 | BD95_RS06045 or WP_000053446.1 | -
GALT: Galactose-1-Phosphate Uridylyltransferase | D-galactopyranose 1-phosphate + H+ + UTP <-> Diphosphate + UDP-D-galactose(2-) | cytosol | 2.7.7.10, 2.7.7.64 | BD95_RS06050 or WP_000191531.1 | -
UDPG4E: UDPglucose 4-Epimerase | UDPglucose <-> UDP-D-galactose(2-) | cytosol | 5.1.3.2 | WP_001265438.1 or BD95_RS06055 | -
UGLT: UDPglucose-Hexose-1-Phosphate Uridylyltransferase | D-galactopyranose 1-phosphate + UDPglucose <-> D-Glucose 1-phosphate + UDP-D-galactose(2-) | cytosol | 2.7.7.12 | - | -
GALU: UTP-Glucose-1-Phosphate Uridylyltransferase | D-Glucose 1-phosphate + H+ + UTP <-> Diphosphate + UDPglucose | cytosol | 2.7.7.9 | WP_000718995.1 or BD95_RS10255 or BD95_RS16145 | -
LHAH: 1,4-Lactone hydroxyacylhydrolase | 1,4-Lactone + H2O <-> 4-Hydroxyacid + H+ | cytosol | - | WP_000635545.1 | -

Genes: BD95_RS25895, BD95_RS25890, BD95_RS22495, WP_001058807.1, WP_000151734.1, BD95_RS02215, BD95_RS25885, BD95_RS06045, WP_000053446.1, BD95_RS06050, WP_000191531.1, WP_000718995.1, BD95_RS10255, BD95_RS16145, BD95_RS03885, WP_000635545.1, BD95_RS22910, WP_001265438.1, BD95_RS06055